EMBL GEMs Leuconostoc citreum KM20: Butanoate metabolism
Organism: Leuconostoc citreum KM20
6 reactions and 3 genes.
The model file names no subsystems; reactions are grouped by the subsystem or pathway that their identifiers have in BiGG, VMH, KEGG or MetaCyc, so a group may be only a fragment of its pathway.

- NAD+ + R R 2 3 Butanediol <=> H+ + NADH + R Acetoin in the cytosol. R R  butanediol dehydrogenase (EC 1.1.1.4), encoded by WP_004901678.1.
- NAD+ + R Acetoin => H+ + NADH + Diacetyl in the cytosol. Acetoin dehydrogenase (EC 1.1.1.303), encoded by FGL72_RS07985 [WP_004902450_1].
- NADP+ + R Acetoin => H+ + NADPH + Diacetyl in the cytosol. Acetoin dehydrogenase, encoded by FGL72_RS07985 [WP_004902450_1].
- ATP + Butyrate (n-C4:0) => ADP + Butanoyl phosphate in the cytosol. Butyrate kinase (EC 2.7.2.7), no gene assigned.
- Butanoyl-CoA + Phosphate <=> CoA + Butanoyl phosphate in the cytosol. Phosphate butyryltransferase (EC 2.3.1.19), encoded by WP_004900398.1.
- CO2 + H2O <=> H+ + Bicarbonate in the cytosol. HCO3 equilibration reaction (EC 4.2.1.1), spontaneous (no gene).

Genes: FGL72_RS07985, WP_004901678.1, WP_004900398.1